A KEGG organism pathway
Organism: Leisingera sp. M523 (Prokaryotes > Bacteria > Alphaproteobacteria > Leisingera)
The steps and any description are KEGG's general ones. This genome's genes are matched to them by orthology.

Interactions and regulation (reference wiring, genes placed by orthology):
* UDPMurNAc(oyl-L-Ala-D-gamma-Glu-L-Lys-D-Ala-D-Ala) inhibits K3557_00605 [ampR].
* nagZ indirectly inhibits K3557_00605 [ampR].
* nagZ indirectly inhibits K3557_02800 [blaI].
* K3557_02800 [blaI] represses expression of bla.
* K3557_19645 [ompU] activates beta-Lactam antibiotics.
* beta-Lactam antibiotics inhibits K3557_10780 [mrcA], mrdA, K3557_11860 [ftsI] and the complex of K3557_08465 [acrB] + K3557_08470 [acrA] + K3557_04615 [tolC].
* bla inhibits beta-Lactam antibiotics.

Genes:
* K3557_19645: porin [K08720]
* nagZ (K3557_06210): (GenBank) beta-N-acetylhexosaminidase [K01207; EC 3.2.1.52]
* K3557_00605: LysR family transcriptional regulator [K17850]
* K3557_02800: BlaI/MecI/CopY family transcriptional regulator [K02171]
* bla (K3557_00610): (GenBank) class A beta-lactamase [K17836; EC 3.5.2.6]
* K3557_08470: efflux RND transporter periplasmic adaptor subunit [K03585]
* K3557_08465: efflux RND transporter permease subunit [K18138]
* K3557_04615: TolC family outer membrane protein [K12340]
* K3557_10780: PBP1A family penicillin-binding protein [K05366; EC 2.4.99.28, 3.4.16.4]
* mrdA (K3557_01010): (GenBank) penicillin-binding protein 2 [K05515; EC 3.4.16.4]
* K3557_11860: penicillin-binding protein 2 [K03587; EC 3.4.16.4]

This pathway is beta-Lactam resistance - Leisingera sp. M523.
KEGG pathway leim01501
Class: Human Diseases > Drug resistance: antimicrobial
